protein N-glycosylation initial phase (eukaryotic) in an organism or community that the file does not name
Subsystem of Mergem of CHO translated to metanetx (mergem v1.1.0) (natJimenez/eukaryo_methods), a genome-scale metabolic model of an organism or community that the file does not name. It holds 19 reactions and 26 genes.

- GDP-α-D-mannose + a dolichyl phosphate -> a dolichyl β-D-mannosyl phosphate + GDP in the cytosol. 2.4.1.83-RXN, no gene assigned.
- a dolichyl β-D-mannosyl phosphate + α-D-Man-a-(1→2)-α-D-Man-(1→2)-α-D-Man-(1→3)-[α-D-Man-(1→2)-α-D-Man-(1→3)-[α-D-Man-(1→6)]-α-D-Man-(1→6)]-β-D-Man-(1→4)-β-D-GlcNAc-(1→4)-α-D-GlcNAc-diphosphodolichol -> α-D-Man-(1→2)-α-D-Man-(1→2)-α-D-Man-(1→3)-[α-D-Man-(1→2)-α-D-Man-(1→3)-[α-D-Man-(1→2)-α-D-Man-(1→6)]-α-D-Man-(1→6)]-β-D-Man-(1→4)-β-D-GlcNAc-(1→4)-α-D-GlcNAc-diphosphodolichol + a dolichyl phosphate + H+ in the cytosol. (mannosyl)8-(N-acetylglucosaminyl)2-diphosphodolichol:dolichyl β-D-mannosyl phosphate mannosyl transferase, encoded by gp_EGW__ZERO____THREE____EIGHT____ONE____ZERO______FOUR____SIX______ONE__.
- a dolichyl β-D-glucosyl phosphate + α-D-Man-(1→2)-α-D-Man-(1→2)-α-D-Man-(1→3)-[α-D-Man-(1→2)-α-D-Man-(1→3)-[α-D-Man-(1→2)-α-D-Man-(1→6)]-α-D-Man-(1→6)]-β-D-Man-(1→4)-β-D-GlcNAc-(1→4)-α-D-GlcNAc-diphosphodolichol -> α-D-Glc-(1→3)-α-D-Man-(1→2)-α-D-Man-(1→2)-α-D-Man-(1→3)-[α-D-Man-(1→2)-α-D-Man-(1→3)-[α-D-Man-(1→2)-α-D-Man-(1→6)]-α-D-Man-(1→6)]-β-D-Man-(1→4)-β-D-GlcNAc-(1→4)-α-D-GlcNAc-diphosphodolichol + a dolichyl phosphate + H+ in the cytosol. (mannosyl)9-(N-acetylglucosaminyl)2-diphosphodolichol glucosyltransferase, encoded by gp_EGW__ZERO____ZERO____FOUR____FOUR____EIGHT______FOUR____SIX______ONE__ or gp_EGW__ZERO____ZERO____FOUR____FOUR____SEVEN______FOUR____SIX______ONE__ or gp_EGW__ZERO____ONE____ZERO____TWO____FIVE______FOUR____SIX______ONE__.
- α-D-Glc-(1→3)-α-D-Man-(1→2)-α-D-Man-(1→2)-α-D-Man-(1→3)-[α-D-Man-(1→2)-α-D-Man-(1→3)-[α-D-Man-(1→2)-α-D-Man-(1→6)]-α-D-Man-(1→6)]-β-D-Man-(1→4)-β-D-GlcNAc-(1→4)-α-D-GlcNAc-diphosphodolichol + a dolichyl β-D-glucosyl phosphate -> α-D-Glc-(1→3)-α-D-Glc-(1→3)-α-D-Man-(1→2)-α-D-Man-(1→2)-α-D-Man-(1→3)-[α-D-Man-(1→2)-α-D-Man-(1→3)-[α-D-Man-(1→2)-α-D-Man-(1→6)]-α-D-Man-(1→6)]-β-D-Man-(1→4)-β-D-GlcNAc-(1→4)-α-D-GlcNAc-diphosphodolichol + a dolichyl phosphate + H+ in the cytosol. dolichyl-P-Glc:Glc1Man2GlcNAc2-PPdolichol α-1,3-glucosyltransferase, encoded by gp_EGW__ZERO____ZERO____FOUR____FOUR____EIGHT______FOUR____SIX______ONE__ or gp_EGW__ZERO____ZERO____FOUR____FOUR____SEVEN______FOUR____SIX______ONE__.
- a dolichyl β-D-glucosyl phosphate + α-D-Glc-(1→3)-α-D-Glc-(1→3)-α-D-Man-(1→2)-α-D-Man-(1→2)-α-D-Man-(1→3)-[α-D-Man-(1→2)-α-D-Man-(1→3)-[α-D-Man-(1→2)-α-D-Man-(1→6)]-α-D-Man-(1→6)]-β-D-Man-(1→4)-β-D-GlcNAc-(1→4)-α-D-GlcNAc-diphosphodolichol -> α-D-Glc-(1→2)-α-D-Glc-(1→3)-α-D-Glc-(1→3)-α-D-Man-(1→2)-α-D-Man-(1→2)-α-D-Man-(1→3)-[α-D-Man-(1→2)-α-D-Man-(1→3)-[α-D-Man-(1→2)-α-D-Man-(1→6)]-α-D-Man-(1→6)]-β-D-Man-(1→4)-β-D-GlcNAc-(1→4)-α-D-GlcNAc-diphosphodolichol + a dolichyl phosphate + H+ in the cytosol. dolichyl-P-Glc:Glc2Man9GlcNAc2-PP-dolichol α-1,2-glucosyltransferase, encoded by gp_EGW__ZERO____ZERO____FOUR____FOUR____EIGHT______FOUR____SIX______ONE__ or gp_EGW__ZERO____ZERO____FOUR____FOUR____SEVEN______FOUR____SIX______ONE__ or gp_EGW__ZERO____ONE____ZERO____TWO____FIVE______FOUR____SIX______ONE__ or gp_EGV__NINE____FOUR____THREE____ONE____SEVEN______FOUR____SIX______ONE__.
- α-D-Glc-(1→2)-α-D-Glc-(1→3)-α-D-Glc-(1→3)-α-D-Man-(1→2)-α-D-Man-(1→2)-α-D-Man-(1→3)-[α-D-Man-(1→2)-α-D-Man-(1→3)-[α-D-Man-(1→2)-α-D-Man-(1→6)]-α-D-Man-(1→6)]-β-D-Man-(1→4)-β-D-GlcNAc-(1→4)-α-D-GlcNAc-diphosphodolichol + a [protein]-L-asparagine -> a dolichyl diphosphate + Glc3Man9(GlcNAc)2-[protein] + H+ in the cytosol. dolichyl-diphospho-oligosaccharide-protein glycosyltransferase, encoded by gp_EGW__ZERO____ONE____EIGHT____ZERO____EIGHT______FOUR____SIX______ONE__ or gp_EGV__NINE____FOUR____FOUR____SIX____THREE______FOUR____SIX______ONE__ or gp_EGW__ZERO____NINE____FOUR____SEVEN____ZERO______FOUR____SIX______ONE__.
- UDP-α-D-glucose + a dolichyl phosphate -> a dolichyl β-D-glucosyl phosphate + UDP in the cytosol. UDP-glucose:dolichyl-phosphate glucosyltransferase, encoded by gp_EGW__ZERO____TWO____THREE____SIX____THREE______FOUR____SIX______ONE__.
- a dolichyl β-D-glucosyl phosphate [cytosol] -> a dolichyl β-D-glucosyl phosphate [extracellular]. RXN-16593, no gene assigned.
- UDP-N-acetyl-α-D-glucosamine + a dolichyl phosphate -> N-acetyl-α-D-glucosaminyl-diphosphodolichol + UMP in the cytosol. UDP-N-acetylglucosamine—dolichyl-phosphate N-acetylglucosaminephosphotransferase, encoded by gp_EGV__NINE____NINE____ONE____ZERO____FOUR______FOUR____SIX______ONE__.
- N-acetyl-α-D-glucosaminyl-diphosphodolichol + UDP-N-acetyl-α-D-glucosamine -> N-acetyl-β-D-glucosaminyl-(1→4)-N-acetyl-α-D-glucosaminyl-diphosphodolichol + H+ + UDP in the cytosol. N-acetylglucosaminyldiphosphodolichol N-acetylglucosaminyltransferase, encoded by gp_EGW__ZERO____EIGHT____FOUR____ONE____ONE______FOUR____SIX______ONE__ or gp_EGW__ZERO____EIGHT____FOUR____ZERO____NINE______FOUR____SIX______ONE__ or gp_EGW__ONE____ONE____SIX____TWO____FOUR______FOUR____SIX______ONE__ or gp_EGW__ONE____ONE____SIX____TWO____FIVE______FOUR____SIX______ONE__ or gp_EGW__ONE____ONE____ZERO____FOUR____THREE______FOUR____SIX______ONE__ or gp_EGW__ZERO____EIGHT____SEVEN____SEVEN____THREE______FOUR____SIX______ONE__.
- GDP-α-D-mannose + N-acetyl-β-D-glucosaminyl-(1→4)-N-acetyl-α-D-glucosaminyl-diphosphodolichol -> β-D-Man-(1→4)-β-D-GlcNAc-(1→4)-α-D-GlcNAc-diphosphodolichol + GDP + H+ in the cytosol. chitobiosyldiphosphodolichol β-mannosyltransferase, encoded by gp_EGW__ONE____ZERO____FIVE____SIX____NINE______FOUR____SIX______ONE__.
- GDP-α-D-mannose + β-D-Man-(1→4)-β-D-GlcNAc-(1→4)-α-D-GlcNAc-diphosphodolichol -> α-D-Man-(1→3)-β-D-Man-(1→4)-β-D-GlcNAc-(1→4)-α-D-GlcNAc-diphosphodolichol + GDP + H+ in the cytosol. GDP-Man:Man1GlcNAc2-PP-dolichol α-1,3-mannosyltransferase, encoded by gp_EGW__ZERO____SEVEN____NINE____FOUR____THREE______FOUR____SIX______ONE__.
- α-D-Man-(1→3)-β-D-Man-(1→4)-β-D-GlcNAc-(1→4)-α-D-GlcNAc-diphosphodolichol + GDP-α-D-mannose -> α-D-Man-(1→3)-[α-D-Man-(1→6)]-α-D-Man-(1→4)-β-D-GlcNAc-(1→4)-α-D-GlcNAc-diphosphodolichol + H+ + GDP in the cytosol. GDP-Man:Man2GlcNAc2-PP-dolichol α-1,6-mannosyltransferase, encoded by gp_EGW__ZERO____SEVEN____NINE____FOUR____THREE______FOUR____SIX______ONE__.
- 2 GDP-α-D-mannose + α-D-Man-(1→3)-[α-D-Man-(1→6)]-α-D-Man-(1→4)-β-D-GlcNAc-(1→4)-α-D-GlcNAc-diphosphodolichol -> α-D-Man-(1→2)-α-D-Man-(1→2)-α-D-Man-(1→3)-[α-D-Man-(1→6)]-β-D-Man-(1→4)-β-D-GlcNAc-(1→4)-α-D-GlcNAc-diphosphodolichol + 2 GDP + 2 H+ in the cytosol. DP-Man:Man3GlcNAc2-PP-dolichol α-1,2-mannosyltransferase, encoded by gp_EGW__ZERO____FIVE____FOUR____FOUR____ONE______FOUR____SIX______ONE__ or gp_EGW__ZERO____FIVE____FOUR____FOUR____TWO______FOUR____SIX______ONE__ or gp_EGW__ZERO____SIX____SEVEN____EIGHT____THREE______FOUR____SIX______ONE__ or gp_EGW__ZERO____EIGHT____ZERO____ONE____SIX______FOUR____SIX______ONE__ or gp_EGV__NINE____FIVE____ZERO____ZERO____SEVEN______FOUR____SIX______ONE__ or gp_EGW__ONE____THREE____TWO____TWO____THREE______FOUR____SIX______ONE__.
- a dolichyl β-D-mannosyl phosphate + α-D-Man-(1→2)-α-D-Man-(1→2)-α-D-Man-(1→3)-[α-D-Man-(1→6)]-β-D-Man-(1→4)-β-D-GlcNAc-(1→4)-α-D-GlcNAc-diphosphodolichol -> α-D-Man-(1→2)-α-D-Man-(1→2)-α-D-Man-(1→3)-[α-D-Man-(1→3)-α-D-Man-(1→6)]-β-D-Man-(1→4)-β-D-GlcNAc-(1→4)-α-D-GlcNAc-diphosphodolichol + a dolichyl phosphate + H+ in the cytosol. dolichyl-P-Man:Man5GlcNAc2-PP-dolichol α-1,3-mannosyltransferase, encoded by gp_EGV__NINE____SEVEN____SEVEN____NINE____TWO______FOUR____SIX______ONE__.
- a dolichyl β-D-mannosyl phosphate + α-D-Man-(1→2)-α-D-Man-(1→2)-α-D-Man-(1→3)-[α-D-Man-(1→3)-α-D-Man-(1→6)]-β-D-Man-(1→4)-β-D-GlcNAc-(1→4)-α-D-GlcNAc-diphosphodolichol -> α-D-Man-(1→2)-α-D-Man-(1→2)-α-D-Man-(1→3)-[α-D-Man-(1→2)-α-D-Man-(1→3)-α-D-Man-(1→6)]-β-D-Man-(1→4)-β-D-GlcNAc-(1→4)-α-D-GlcNAc-diphosphodolichol + a dolichyl phosphate + H+ in the cytosol. (mannosyl)6-(N-acetylglucosaminyl)2-diphosphodolichol:dolichyl β-D-mannosyl phosphate mannosyl transferase, encoded by gp_EGW__ZERO____THREE____EIGHT____ONE____ZERO______FOUR____SIX______ONE__.
- a dolichyl β-D-mannosyl phosphate + α-D-Man-(1→2)-α-D-Man-(1→2)-α-D-Man-(1→3)-[α-D-Man-(1→2)-α-D-Man-(1→3)-α-D-Man-(1→6)]-β-D-Man-(1→4)-β-D-GlcNAc-(1→4)-α-D-GlcNAc-diphosphodolichol -> α-D-Man-a-(1→2)-α-D-Man-(1→2)-α-D-Man-(1→3)-[α-D-Man-(1→2)-α-D-Man-(1→3)-[α-D-Man-(1→6)]-α-D-Man-(1→6)]-β-D-Man-(1→4)-β-D-GlcNAc-(1→4)-α-D-GlcNAc-diphosphodolichol + a dolichyl phosphate + H+ in the cytosol. dolichyl-P-Man:Man7GlcNAc2-PP-dolichol α-1,6-mannosyltransferase, encoded by gp_EGW__ZERO____NINE____THREE____FIVE____TWO______FOUR____SIX______ONE__.
- α-D-Man-(1→2)-α-D-Man-(1→2)-α-D-Man-(1→3)-[α-D-Man-(1→6)]-β-D-Man-(1→4)-β-D-GlcNAc-(1→4)-α-D-GlcNAc-diphosphodolichol [cytosol] -> α-D-Man-(1→2)-α-D-Man-(1→2)-α-D-Man-(1→3)-[α-D-Man-(1→6)]-β-D-Man-(1→4)-β-D-GlcNAc-(1→4)-α-D-GlcNAc-diphosphodolichol [extracellular]. RXN-16592, no gene assigned.
- a dolichyl β-D-mannosyl phosphate [cytosol] -> a dolichyl β-D-mannosyl phosphate [extracellular]. RXN-16594, no gene assigned.

Genes: gp_EGW__ZERO____THREE____EIGHT____ONE____ZERO______FOUR____SIX______ONE__, gp_EGW__ZERO____TWO____THREE____SIX____THREE______FOUR____SIX______ONE__, gp_EGW__ZERO____ZERO____FOUR____FOUR____EIGHT______FOUR____SIX______ONE__, gp_EGW__ZERO____ZERO____FOUR____FOUR____SEVEN______FOUR____SIX______ONE__, gp_EGW__ZERO____ONE____EIGHT____ZERO____EIGHT______FOUR____SIX______ONE__, gp_EGV__NINE____FOUR____FOUR____SIX____THREE______FOUR____SIX______ONE__, gp_EGW__ZERO____NINE____FOUR____SEVEN____ZERO______FOUR____SIX______ONE__, gp_EGW__ONE____ZERO____FIVE____SIX____NINE______FOUR____SIX______ONE__, gp_EGW__ZERO____SEVEN____NINE____FOUR____THREE______FOUR____SIX______ONE__, gp_EGW__ZERO____EIGHT____FOUR____ONE____ONE______FOUR____SIX______ONE__, gp_EGW__ZERO____EIGHT____FOUR____ZERO____NINE______FOUR____SIX______ONE__, gp_EGW__ONE____ONE____SIX____TWO____FOUR______FOUR____SIX______ONE__, gp_EGW__ONE____ONE____SIX____TWO____FIVE______FOUR____SIX______ONE__, gp_EGW__ONE____ONE____ZERO____FOUR____THREE______FOUR____SIX______ONE__, gp_EGW__ZERO____EIGHT____SEVEN____SEVEN____THREE______FOUR____SIX______ONE__, gp_EGW__ZERO____FIVE____FOUR____FOUR____ONE______FOUR____SIX______ONE__, gp_EGW__ZERO____FIVE____FOUR____FOUR____TWO______FOUR____SIX______ONE__, gp_EGW__ZERO____SIX____SEVEN____EIGHT____THREE______FOUR____SIX______ONE__, gp_EGW__ZERO____EIGHT____ZERO____ONE____SIX______FOUR____SIX______ONE__, gp_EGV__NINE____FIVE____ZERO____ZERO____SEVEN______FOUR____SIX______ONE__, gp_EGW__ONE____THREE____TWO____TWO____THREE______FOUR____SIX______ONE__, gp_EGV__NINE____SEVEN____SEVEN____NINE____TWO______FOUR____SIX______ONE__, gp_EGW__ZERO____NINE____THREE____FIVE____TWO______FOUR____SIX______ONE__, gp_EGW__ZERO____ONE____ZERO____TWO____FIVE______FOUR____SIX______ONE__, gp_EGV__NINE____FOUR____THREE____ONE____SEVEN______FOUR____SIX______ONE__, gp_EGV__NINE____NINE____ONE____ZERO____FOUR______FOUR____SIX______ONE__